One subsystem of GCA_001729785.1 (dienerlab/2026_strain_course), a genome-scale metabolic model of an organism or community that the file does not name: 9 reactions and 15 genes.

1. pyruvate:thiamin diphosphate acetaldehydetransferase (decarboxylating), EC 2.2.1.6
   H+ + Pyruvate + TPP => CO2 + 2-Hydroxyethyl-ThPP  (cytosol)
   Genes: (CP017183_1_1095 or CP017183_1_1407 or CP017183_1_34 or CP017183_1_4167 or CP017183_1_692) and CP017183_1_693

2. pyruvate:NAD+ 2-oxidoreductase (CoA-acetylating), EC 1.2.1.104
   Pyruvate + NAD + CoA => CO2 + NADH + Acetyl-CoA  (cytosol)
   Genes: CP017183_1_728

3. acetyl-CoA:enzyme N6-(dihydrolipoyl)lysine S-acetyltransferase, EC 2.3.1.12
   Acetyl-CoA + Dihydrolipoamide <=> CoA + S-Acetyldihydrolipoamide  (cytosol)
   Genes: CP017183_1_1239 or CP017183_1_729

4. glycine synthase, EC 1.4.4.2
   NAD + Glycine + Tetrahydrofolate => CO2 + NH3 + NADH + 5-10-Methylenetetrahydrofolate  (cytosol)
   Genes: CP017183_1_3546 or CP017183_1_3536

5. Dihydrolipoamide:NAD+ oxidoreductase, EC 1.8.1.4
   NAD + Dihydrolipoamide <=> H+ + NADH + Lipoamide  (cytosol)
   Genes: CP017183_1_4083 or CP017183_1_4176 or CP017183_1_730

6. 2-oxoadipate dehydrogenase complex, EC 1.2.4.2
   H+ + NAD + CoA + 2-Oxoadipate => CO2 + NADH + Glutaryl-CoA  (cytosol)
   Genes: CP017183_1_1238 or CP017183_1_1239 or CP017183_1_4083 or CP017183_1_4176 or CP017183_1_730

7. dihydrolipoylprotein:NAD+ oxidoreductase, EC 1.8.1.4
   NAD + Dihydrolipolprotein <=> H+ + NADH + Lipoylprotein  (cytosol)
   Genes: CP017183_1_4083 or CP017183_1_4176 or CP017183_1_730

8. 2-Oxoglutarate dehydrogenase complex, EC 1.2.4.2
   NAD + 2-Oxoglutarate + CoA => CO2 + NADH + Succinyl-CoA  (cytosol)
   Genes: CP017183_1_1238 or CP017183_1_1239 or CP017183_1_4083 or CP017183_1_4176 or CP017183_1_730

9. enzyme N6-(dihydrolipoyl)lysine:NAD+ oxidoreductase, EC 1.8.1.4
   NAD + Dihydrolipoamide-E <=> H+ + NADH + Enzyme N6-(lipoyl)lysine  (cytosol)
   Genes: CP017183_1_4083 or CP017183_1_4176 or CP017183_1_730

Subsystem: pyruvate decarboxylation to acetyl CoA